Pyridoxin (Vitamin B6) Biosynthesis in Idiomarina loihiensis L2TR
Subsystem of Idiomarina loihiensis L2TR SEED model (ModelSEED/ProjectNotebooks), a genome-scale metabolic model of Idiomarina loihiensis L2TR. It holds 7 reactions and 7 genes.

reaction | equation | compartment | EC | gene rule | PMID
rxn01331: D-erythrose 4-phosphate:NAD+ oxidoreductase | H2O + NAD + D-Erythrose4-phosphate <=> NADH + 2 H+ + 4-Phosphoerythronate | cytosol | 1.2.1.72 | peg.2113 or peg.2200 | -
rxn02939: 4-phospho-D-erythronate:NAD+ 2-oxidoreductase | NAD + 4-Phosphoerythronate <=> NADH + H+ + 2-Oxo-3-hydroxy-4-phosphobutanoate | cytosol | 1.1.1.290 | peg.952 | -
rxn03445: O-Phospho-4-hydroxy-L-threonine:2-oxoglutarate aminotransferase | 2-Oxoglutarate + 4-(Phosphonooxy)-threonine <=> L-Glutamate + 2-Oxo-3-hydroxy-4-phosphobutanoate | cytosol | 2.6.1.52 | peg.1611 | -
rxn04070: pyridoxine 5'-phosphate synthase | 1-deoxy-D-xylulose5-phosphate + 3-Amino-2-oxopropyl phosphate => 2 H2O + Phosphate + 2 H+ + Pyridoxine phosphate | cytosol | 2.6.99.2 | peg.636 | -
rxn00209: Pyridoxine 5-phosphate:oxygen oxidoreductase (deaminating) | O2 + Pyridoxine phosphate => Pyridoxal phosphate + H2O2 | cytosol | 1.4.3.5 | peg.1329 | -
rxn00208: Pyridoxamine-5'-phosphate:oxygen oxidoreductase (deaminating) | H2O + O2 + Pyridoxamine phosphate => NH3 + Pyridoxal phosphate + H2O2 | cytosol | 1.4.3.5 | peg.1329 | -
rxn03951: NAD-dependent threonine 4-phosphate dehydrogenase | NAD + 4-(Phosphonooxy)-threonine <=> NADH + H+ + 2-Amino-3-oxo-4-phosphonooxybutyrate | cytosol | 1.1.1.262 | peg.2218 | -

Genes: peg.2113, peg.2200, peg.636, peg.1329, peg.2218, peg.952, peg.1611